AGORA2 Escherichia coli EPECa14: Urea cycle
Organism: Escherichia coli EPECa14
9 reactions and 21 genes.

1. N-acetylglutamate synthase (ACGS), EC 2.3.1.1
   Acetyl-CoA + L-glutamate => N-acetyl-L-glutamate(2-) + Coenzyme A + proton  (cytosol)
   Genes: 670893.4.3157_1.peg

2. Acetylornithine deacetylase, reversible (ACODAr), EC 3.5.1.14, 3.5.1.16
   N(2)-acetyl-L-ornithine + Water <=> Acetate + Ornithine  (cytosol)
   Genes: 670893.4.3194_14.peg or 670893.4.3719.peg or 670893.4.4546_14.peg or 670893.4.4864_10.peg

3. Glycine Amidinotransferase, Cytosolic (GLYAMDTRc), EC 2.1.4.1
   L-arginine + Glycine <=> guanidinoacetic acid + Ornithine  (cytosol)
   Genes: ECEPECA14_RS14165 or ECEPECA14_RS17490 or ECEPECA14_RS23300 or ECEPECA14_RS15200 or WP_000130189.1

4. ornithine carbamoyltransferase (OCBT), EC 2.1.3.3
   Carbamoyl phosphate + Ornithine <=> L-citrulline + proton + hydrogenphosphate  (cytosol)
   Genes: 670893.4.556_21.peg

5. Ornithine Decarboxylase (ORNDC), EC 4.1.1.17
   proton + Ornithine => Carbon dioxide + Putrescine  (cytosol)
   Genes: (WP_001342032.1 or WP_000839761.1 or ECEPECA14_RS06685 or ECEPECA14_RS0127295) or (WP_001120706.1 or ECEPECA14_RS11105)

6. Spermidine Synthase (SPMS), EC 2.5.1.16
   S-Adenosylmethioninamine + Putrescine => 5-Methylthioadenosine + proton + Spermidine  (cytosol)
   Genes: ECEPECA14_RS23840 or WP_000956207.1

7. N-acetyl-g-glutamyl-phosphate reductase (AGPR), EC 1.2.1.38
   2-acetamido-5-oxopentanoate + Nicotinamide adenine dinucleotide phosphate + hydrogenphosphate <=> N-acetyl-L-gamma-glutamyl phosphate(3-) + proton + Nicotinamide adenine dinucleotide phosphate - reduced  (cytosol)
   Genes: 670893.4.2504_5.peg

8. L-Glutamate 5-Semialdehyde Dehydratase (Spontaneous) (G5SADs)
   L-Glutamate 5-semialdehyde => 1-Pyrroline-5-carboxylate + Water + proton  (cytosol)

9. L-Glutamine:Pyruvate Aminotransferase (r0156), EC 2.6.1.15
   L-glutamine + Pyruvate => 2-oxoglutaramate + L-alanine  (cytosol)
   Genes: WP_000069226.1

Genes: 670893.4.3157_1.peg, 670893.4.3194_14.peg, 670893.4.3719.peg, 670893.4.4546_14.peg, 670893.4.4864_10.peg, 670893.4.2504_5.peg, ECEPECA14_RS14165, ECEPECA14_RS17490, ECEPECA14_RS23300, ECEPECA14_RS15200, WP_000130189.1, 670893.4.556_21.peg, WP_001342032.1, WP_000839761.1, ECEPECA14_RS06685, ECEPECA14_RS0127295, WP_001120706.1, ECEPECA14_RS11105, ECEPECA14_RS23840, WP_000956207.1, WP_000069226.1